One subsystem of The Consensus Genome-Scale Metabolic Model of Yeast (hongzhonglu/digital_cell_course), a genome-scale metabolic model of Saccharomyces cerevisiae S288C: 7 reactions and 6 genes.

- carbamoyl phosphate + ornithine → H+ + L-citrulline + phosphate in the cytoplasm. ornithine carbamoyltransferase (EC 2.1.3.3), encoded by ARG3 [YJL088W].
- ATP + L-aspartate + L-citrulline ⇌ (N(omega)-L-arginino)succinic acid + AMP + diphosphate + H+ in the cytoplasm. argininosuccinate synthase (EC 6.3.4.5), encoded by ARG1 [YOL058W]. PMID 35347. MetaNetX ID curated (PR #220)
- (N(omega)-L-arginino)succinic acid ⇌ fumarate + L-arginine in the cytoplasm. argininosuccinate lyase (EC 4.3.2.1), encoded by ARG4 [YHR018C]. MetaNetX ID curated (PR #220)
- ATP + N-acetyl-L-glutamate → ADP + N-acetyl-L-gamma-glutamyl phosphate in the mitochondrion. acetylglutamate kinase (EC 1.2.1.38, 2.7.2.8), encoded by ARG56 [YER069W].
- H+ + N-acetyl-L-gamma-glutamyl phosphate + NADPH → 2-acetamido-5-oxopentanoate + NADP(+) + phosphate in the mitochondrion. N-acetyl-g-glutamyl-phosphate reductase (EC 1.2.1.38, 2.7.2.8), encoded by ARG56 [YER069W].
- 2-acetamido-5-oxopentanoate + L-glutamate → 2-oxoglutarate + N(2)-acetyl-L-ornithine in the mitochondrion. acteylornithine transaminase (EC 2.6.1.11), encoded by ARG8 [YOL140W].
- L-glutamate + N(2)-acetyl-L-ornithine → N-acetyl-L-glutamate + ornithine in the mitochondrion. ornithine transacetylase (EC 2.3.1.1, 2.3.1.35), encoded by ARG7 [YMR062C].

Genes: ARG56, ARG8, ARG4, ARG1, ARG3, ARG7

Subsystem: Arginine biosynthesis